One subsystem of SRR9220704.asm1 (Gibbons-Lab/2021_microbiome_course_data), a genome-scale metabolic model of an organism or community that the file does not name: 3 reactions and 7 genes.
The model file names no subsystems; reactions are grouped by the subsystem or pathway that their identifiers have in BiGG, VMH, KEGG or MetaCyc, so a group may be only a fragment of its pathway.

reaction | equation | compartment | EC | gene rule | PMID
Acid phosphatase (FMN) | FMN C17H19N4O9P + H2O -> Phosphate + Riboflavin C17H20N4O6 | cytosol | 3.1.3.102, 3.1.3.2 | k141_203_33 or k141_211_15 or k141_86_90 or k141_90_46 | -
GTP cyclohydrolase II | GTP + 3 H2O -> 2 5 Diamino 6 hydroxy 4 5 phosphoribosylamino pyrimidine + Formate + 2 H+ + Diphosphate | cytosol | - | k141_208_23 or k141_70_32 | -
Diaminohydroxyphosphoribosylaminopyrimidine deaminase | 2 5 Diamino 6 hydroxy 4 5 phosphoribosylamino pyrimidine + H2O + H+ -> 5-Amino-6-(5'-phosphoribosylamino)uracil + Ammonium | cytosol | - | k141_41_33 | -

Genes: k141_203_33, k141_211_15, k141_86_90, k141_90_46, k141_41_33, k141_208_23, k141_70_32

Subsystem: Riboflavin metabolism